Finegoldia_0 (cgj-tang/MAMBO_MCMC_run): genome-scale metabolic model of an organism or community that the file does not name
File Finegoldia_0.xml in the GitHub repository cgj-tang/MAMBO_MCMC_run.

The model has 785 reactions, 804 metabolites and 397 genes. Metabolites by compartment: cytosol_0 703, extracellular_0 101.
The model file names no subsystems; reactions are grouped by the subsystem or pathway that their identifiers have in BiGG, VMH, KEGG or MetaCyc, so a group may be only a fragment of its pathway.

Subsystems (reactions, genes):
- Reactions with no subsystem: 235, 144
- Transport: 108, 69
- Exchange and demand reactions: 104, 0
- Pyrimidine metabolism: 45, 31
- Purine metabolism: 42, 26
- Porphyrin and chlorophyll metabolism: 15, 2
- Folate biosynthesis: 13, 8
- Glycine, serine and threonine metabolism: 12, 13
- Ubiquinone and other terpenoid-quinone biosynthesis: 11, 1
- Glycolysis / Gluconeogenesis: 9, 9
- Phenylalanine, tyrosine and tryptophan biosynthesis: 8, 7
- Fatty acid biosynthesis: 8, 1
- One carbon pool by folate: 8, 5
- Pentose phosphate pathway: 8, 7
- Pantothenate and CoA biosynthesis: 8, 6
- Amino sugar and nucleotide sugar metabolism: 7, 4
- Vitamin B6 metabolism: 7, 4
- Terpenoid backbone biosynthesis: 7, 5
- Alanine, aspartate and glutamate metabolism: 7, 8
- Nicotinate and nicotinamide metabolism: 7, 6
- Cysteine and methionine metabolism: 6, 5
- Arginine and proline metabolism: 6, 4
- Fatty acid elongation: 6, 1
- Thiamine metabolism: 5, 4
- Peptidoglycan biosynthesis: 5, 3
- Lysine biosynthesis: 4, 2
- Pyruvate metabolism: 4, 4
- Valine, leucine and isoleucine degradation: 4, 2
- Starch and sucrose metabolism: 4, 3
- Lysine degradation: 3, 4
- Fructose and mannose metabolism: 3, 4
- D-Glutamine and D-glutamate metabolism: 3, 3
- Methane metabolism: 3, 4
- Glycerophospholipid metabolism: 3, 1
- Propanoate metabolism: 3, 3
- Taurine and hypotaurine metabolism: 2, 2
- Streptomycin biosynthesis: 2, 2
- Glycerolipid metabolism: 2, 2
- Phenylalanine metabolism: 2, 2
- superpathway of chorismate metabolism: 2, 1
- D-Alanine metabolism: 2, 2
- Riboflavin metabolism: 2, 1
- Glyoxylate and dicarboxylate metabolism: 2, 4
- Glutathione metabolism: 2, 5
- Carbon fixation in photosynthetic organisms: 2, 2
- Citrate cycle (TCA cycle): 2, 2
- Pentose and glucuronate interconversions: 2, 3
- Steroid biosynthesis: 2, 0
- Histidine metabolism: 1, 1
- Lipoic acid metabolism: 1, 1
- spermine and spermidine degradation I: 1, 1
- S-adenosyl-L-methionine cycle I: 1, 1
- Selenocompound metabolism: 1, 2
- glycerol degradation I: 1, 1
- Biosynthesis of siderophore group nonribosomal peptides: 1, 2
- pyruvate fermentation to hexanol (engineered): 1, 3
- superpathway of phospholipid biosynthesis I (bacteria): 1, 2
- Fatty Acid Degradation: 1, 1
- glycerol degradation V: 1, 1
- sedoheptulose bisphosphate bypass: 1, 2
- Galactose metabolism: 1, 4
- Biotin metabolism: 1, 1
- superpathway of histidine, purine, and pyrimidine biosynthesis: 1, 2
- Benzoate degradation: 1, 1
- Butanoate metabolism: 1, 1
- (aminomethyl)phosphonate degradation: 1, 1
- Valine, leucine and isoleucine biosynthesis: 1, 0
- Nitrogen metabolism: 1, 0
- aminopropanol phosphate biosynthesis II: 1, 0
- Tropane, piperidine and pyridine alkaloid biosynthesis: 1, 0
- poly(ribitol phosphate) wall teichoic acid biosynthesis I (B. subtilis): 1, 0
- L-isoleucine degradation I: 1, 0
- enterobacterial common antigen biosynthesis: 1, 0
- long-chain fatty acid activation: 1, 0
- superpathway of ergosterol biosynthesis I: 1, 0
- L-leucine degradation I: 1, 0

Biomass reaction GramPositiveBiomass auto biomass: 37.16 H2O + 41.2914 ATP + 0.00793966 NAD + 0.00793966 NADP + 0.00793966 CoA + 0.00793966 FAD + 0.00793966 Pyridoxal phosphate + 0.00793966 S-Adenosyl-L-methionine + 0.261005 L-Glutamate + 0.00793966 Heme + 0.00793966 Mn2+ + 0.409331 Glycine + 0.00793966 Zn2+ + 0.267561 L-Alanine + 0.0424026 GTP + 0.323695 L-Lysine + 0.148326 L-Aspartate + 0.00793966 GSH + 0.00793966 Sulfate + 0.193398 L-Arginine + 0.0261242 CTP + 0.261005 L-Glutamine + 0.216753 L-Serine + 0.00793966 TPP + 0.00793966 Cu2+ + 0.113498 L-Methionine + 0.0282247 UTP + 0.00793966 Ca2+ + 0.0544956 L-Tryptophan + 0.176189 L-Phenylalanine + 0.11104 L-Tyrosine + 0.056954 L-Cysteine + 0.00793966 Tetrahydrofolate + 0.00793966 Cl- + 0.34746 L-Leucine + 0.0182932 dATP + 0.00793966 Putrescine + 0.0819482 L-Histidine + 0.161028 L-Proline + 0.148326 L-Asparagine + 0.00793966 Co2+ + 0.307716 L-Valine + 0.186842 L-Threonine + 0.00793966 Calomide + 0.00793966 10-Formyltetrahydrofolate + 0.00793966 K+ + 0.00793966 Riboflavin + 0.00858525 dGTP + 0.00793966 Mg + 0.00793966 Spermidine + 0.270429 L-Isoleucine + 0.00793966 5-Methyltetrahydrofolate + 0.00858525 dCTP + 0.0182932 TTP + 0.00793966 Siroheme + 0.00180606 Bactoprenyl diphosphate + 0.00793966 Fe2+ + 0.00793966 fe3 + 0.00180606 tcam + 0.00793966 ACP + 0.00793966 2-Demethylmenaquinone 8 + 0.00793966 Menaquinone 8 + 0.00858713 phosphatidylethanolamine dioctadecanoyl + 0.00858713 Phosphatidylglycerol dioctadecanoyl + 0.00793966 Ubiquinone-8 + 0.00180606 Peptidoglycan polymer (n subunits) + 0.00180606 glycerol teichoic acid (n=45), linked, unsubstituted + 0.00180606 glycerol teichoic acid (n=45), linked, D-ala substituted + 0.00180606 glycerol teichoic acid (n=45), linked, glucose substituted + 0.00858713 Diisoheptadecanoylphosphatidylethanolamine + 0.00858713 Dianteisoheptadecanoylphosphatidylethanolamine + 0.00858713 Diisoheptadecanoylphosphatidylglycerol + 0.00858713 Dianteisoheptadecanoylphosphatidylglycerol + 0.00180606 Stearoyllipoteichoic acid (n=24), linked, unsubstituted + 0.00180606 Isoheptadecanoyllipoteichoic acid (n=24), linked, unsubstituted + 0.00180606 Anteisoheptadecanoyllipoteichoic acid (n=24), linked, unsubstituted + 0.00180606 Stearoyllipoteichoic acid (n=24), linked, glucose substituted + 0.00180606 Isoheptadecanoyllipoteichoic acid (n=24), linked, glucose substituted + 0.00180606 Anteisoheptadecanoyllipoteichoic acid (n=24), linked, glucose substituted + 0.00180606 Stearoyllipoteichoic acid (n=24), linked, N-acetyl-D-glucosamine + 0.00180606 Isoheptadecanoyllipoteichoic acid (n=24), linked, N-acetyl-D-glucosamine + 0.00180606 Anteisoheptadecanoyllipoteichoic acid (n=24), linked, N-acetyl-D-glucosamine + 0.00180606 Stearoyllipoteichoic acid (n=24), linked, D-alanine substituted + 0.00180606 Isoheptadecanoyllipoteichoic acid (n=24), linked, D-alanine substituted + 0.00180606 Anteisoheptadecanoyllipoteichoic acid (n=24), linked, D-alanine substituted + 0.00858713 Stearoylcardiolipin (B. subtilis) + 0.00858713 Isoheptadecanoylcardiolipin (B. subtilis) + 0.00858713 Anteisoheptadecanoylcardiolipin (B. subtilis) + Protein biosynthesis + DNA replication + RNA transcription => 41.257 ADP + 41.2491 Phosphate + 0.184903 PPi + 41.257 H+ + 0.00793966 Dimethylbenzimidazole + 0.00793966 Cobinamide + Biomass + 0.00793966 apo-ACP + 0.00722423 Peptidoglycan polymer (n-1 subunits)